Glycine, serine, alanine, and threonine metabolism in Ochrobactrum anthropi ATCC 49188
Subsystem of AGORA 1.03 Ochrobactrum anthropi ATCC 49188, a genome-scale metabolic model of Ochrobactrum anthropi ATCC 49188. It holds 25 reactions and 39 genes.

1. aspartate kinase, irreversible (ASPKi)
   L-aspartate(1-) + ATP → 4-Phospho-L-aspartate + ADP  (cytosol)
   Genes: 439375.7.peg.1084

2. aspartate-semialdehyde dehydrogenase (ASAD), EC 1.2.1.11
   L-Aspartate 4-semialdehyde + NADP+ + phosphate ⇌ 4-Phospho-L-aspartate + H+ + NADPH  (cytosol)
   Genes: 439375.7.peg.3445

3. Choline sulfate sulfohydrolase (CHOLSH), EC 3.1.6.6
   Choline sulfate + H2O → Choline + H+ + sulfate  (cytosol)
   Genes: g.1468.peg.2311

4. choline dehydrogenase (CHOLD), EC 1.1.1, 1.1.1.1
   Choline + NAD+ → betaine aldehyde + H+ + NADH  (cytosol)
   Genes: (g.1468.peg.4717 or g.1468.peg.895 or g.1468.peg.2825) or (g.1468.peg.2014 or g.1468.peg.4507 or g.1468.peg.3294 or g.1468.peg.3879 or g.1468.peg.2300 or g.1468.peg.1889)

5. betaine-aldehyde dehydrogenase (BETALDHx), EC 1.2.1.8
   betaine aldehyde + H2O + NAD+ → glycine betaine + 2 H+ + NADH  (cytosol)
   Genes: g.1468.peg.2850

6. betaine-aldehyde dehydrogenase (BETALDHy), EC 1.2.1.8
   betaine aldehyde + H2O + NADP+ → glycine betaine + 2 H+ + NADPH  (cytosol)
   Genes: g.1468.peg.2850

7. glycerate dehydrogenase (GLYD)
   H+ + 3-hydroxypyruvate + NADH ⇌ D-glycerate + NAD+  (cytosol)
   Genes: g.1468.peg.4986 or g.1468.peg.4986 or g.1468.peg.4986

8. Glycerate dehydrogenase (NADP) (GLYDy)
   H+ + 3-hydroxypyruvate + NADPH ⇌ D-glycerate + NADP+  (cytosol)
   Genes: g.1468.peg.4986 or g.1468.peg.4986

9. homoserine dehydrogenase (NADH) (HSDx)
   L-homoserine + NAD+ ⇌ L-Aspartate 4-semialdehyde + H+ + NADH  (cytosol)
   Genes: 439375.7.peg.1455 or 439375.7.peg.2017

10. homoserine dehydrogenase (NADPH) (HSDy), EC 1.1.1.3
   L-homoserine + NADP+ ⇌ L-Aspartate 4-semialdehyde + H+ + NADPH  (cytosol)
   Genes: 439375.7.peg.1455 or 439375.7.peg.2017

11. homoserine kinase (HSK), EC 2.7.1.39
   ATP + L-homoserine → ADP + H+ + O-phosphonato-L-homoserine(2-)  (cytosol)
   Genes: 439375.7.peg.630

12. Threonine Synthase (THRS), EC 4.2.3.1
   H2O + O-phosphonato-L-homoserine(2-) → phosphate + L-threonine  (cytosol)
   Genes: 439375.7.peg.639 or 439375.7.peg.704

13. Threonine Aldolase (THRAr)
   L-threonine ⇌ acetaldehyde + Glycine  (cytosol)
   Genes: 439375.7.peg.4452

14. 5-aminolevulinate synthase (ALAS)
   Glycine + H+ + Succinyl-CoA → 5-Amino-4-oxopentanoate + CO2 + CoA  (cytosol)
   Genes: g.1468.peg.3126

15. glycine-cleavage complex (GCCa), EC 1.4.4.2
   Glycine + H+ + Lipoylprotein → S-Aminomethyldihydrolipoylprotein + CO2  (cytosol)
   Genes: g.1468.peg.3783

16. glycine cleavage complex (GCCb), EC 2.1.2.10
   S-Aminomethyldihydrolipoylprotein + 5,6,7,8-Tetrahydrofolate → Dihydrolipolprotein + 5,10-Methylenetetrahydrofolate + Ammonium  (cytosol)
   Genes: (g.1468.peg.3224 and g.1468.peg.3105) or g.1468.peg.1222

17. glycine-cleavage complex (GCCc), EC 1.8.1.4
   Dihydrolipolprotein + NAD+ → H+ + Lipoylprotein + NADH  (cytosol)
   Genes: (g.1468.peg.3224 and g.1468.peg.3783) or (unknown gene and g.1468.peg.3224 and unknown gene)

18. Glycine Hydroxymethyltransferase, Reversible (GHMT2r), EC 2.1.2.1
   L-serine + 5,6,7,8-Tetrahydrofolate ⇌ Glycine + H2O + 5,10-Methylenetetrahydrofolate  (cytosol)
   Genes: 439375.7.peg.2664

19. L-Threonine Deaminase (THRD_L), EC 4.3.1.19
   L-threonine → 2-Oxobutanoate + Ammonium  (cytosol)
   Genes: 439375.7.peg.2245

20. 2-Oxobutanoate Dehydrogenase, Cytosolic (OBDHc)
   2-Oxobutanoate + CoA + NAD+ → CO2 + NADH + Propanoyl-CoA  (cytosol)

21. 3-Phospho-D-glycerateNAD+ 2-oxidoreductase (PGCDr)
   3-Phospho-D-glycerate + NAD+ ⇌ 3-phosphonatooxypyruvate(3-) + H+ + NADH  (cytosol)
   Genes: 439375.7.peg.10 or 439375.7.peg.1286 or 439375.7.peg.1445 or 439375.7.peg.3254 or 439375.7.peg.3908 or 439375.7.peg.4999

22. Phosphoserine Transaminase (PSERT), EC 2.6.1.52
   3-phosphonatooxypyruvate(3-) + L-glutamate(1-) → 2-Oxoglutarate + O-Phospho-L-serine  (cytosol)
   Genes: 439375.7.peg.1285

23. Phosphoserine Phosphatase (L-Serine) (PSP_L), EC 3.1.3.3
   H2O + O-Phospho-L-serine → phosphate + L-serine  (cytosol)
   Genes: 439375.7.peg.1901

24. L-Serine hydro-lyase (adding homocysteine) (CYSTS2)
   Hydrogen sulfide + L-serine → L-cysteine + H2O  (cytosol)
   Genes: g.1468.peg.1348

25. sarcosine oxidase (SARCOX), EC 1.5.3.1
   H2O + O2 + Sarcosine → formaldehyde + Glycine + Hydrogen peroxide  (cytosol)
   Genes: g.1468.peg.2579 and (g.1468.peg.2842 or g.1468.peg.3863)